A KEGG organism pathway
Organism: Selenomonas sp. TAMA-11512 (Prokaryotes > Bacteria > other Bacillota > Selenomonas)
Projected from a reference pathway through KEGG orthologs, so not all of it need apply to this organism.
Only part of this genome's gene assignments is listed here.

## Reaction sequence 1
1) GTP => Formamidopyrimidine nucleoside triphosphate. GTP + H2O <=> Formamidopyrimidine nucleoside triphosphate (R00428, EC 3.5.4.16). Catalysed by GTP cyclohydrolase IA: folE (TAMA11512_19090); GTP cyclohydrolase IB: folE2 (TAMA11512_08340).
2) Formamidopyrimidine nucleoside triphosphate => 2,5-Diaminopyrimidine nucleoside triphosphate. Formamidopyrimidine nucleoside triphosphate + H2O <=> 2,5-Diaminopyrimidine nucleoside triphosphate + Formate (R05046, EC 3.5.4.16). Catalysed by GTP cyclohydrolase IA: folE; GTP cyclohydrolase IB: folE2.
3) 2,5-Diaminopyrimidine nucleoside triphosphate <=> 2,5-Diamino-6-(5'-triphosphoryl-3',4'-trihydroxy-2'-oxopentyl)-amino-4-oxopyrimidine (R05048, EC 3.5.4.16). Catalysed by GTP cyclohydrolase IA: folE; GTP cyclohydrolase IB: folE2.
4) 2,5-Diamino-6-(5'-triphosphoryl-3',4'-trihydroxy-2'-oxopentyl)-amino-4-oxopyrimidine => 7,8-Dihydroneopterin 3'-triphosphate. 7,8-Dihydroneopterin 3'-triphosphate + H2O <=> 2,5-Diamino-6-(5'-triphosphoryl-3',4'-trihydroxy-2'-oxopentyl)-amino-4-oxopyrimidine (R04639, EC 3.5.4.16). Catalysed by GTP cyclohydrolase IA: folE; GTP cyclohydrolase IB: folE2.
5) 7,8-Dihydroneopterin 3'-triphosphate => 6-Carboxy-5,6,7,8-tetrahydropterin. 7,8-Dihydroneopterin 3'-triphosphate + H2O <=> 6-Carboxy-5,6,7,8-tetrahydropterin + Acetaldehyde + Triphosphate (R09959, EC 4.1.2.50). Catalysed by 6-pyruvoyltetrahydropterin/6-carboxytetrahydropterin synthase: queD (TAMA11512_10800).
6) 6-Carboxy-5,6,7,8-tetrahydropterin => 7-Carboxy-7-carbaguanine. 6-Carboxy-5,6,7,8-tetrahydropterin <=> 7-Carboxy-7-carbaguanine + Ammonia (R10002, EC 4.3.99.3). Catalysed by 7-carboxy-7-deazaguanine synthase: TAMA11512_10810.
7) 7-Carboxy-7-carbaguanine => 7-Cyano-7-carbaguanine. 2 ATP + Ammonia + 7-Carboxy-7-carbaguanine <=> 2 AMP + 2 Diphosphate + 7-Cyano-7-carbaguanine (R09978, EC 6.3.4.20). Catalysed by 7-cyano-7-deazaguanine synthase: queC (TAMA11512_08330).
8) 7-Cyano-7-carbaguanine => 7-Aminomethyl-7-carbaguanine. 7-Aminomethyl-7-carbaguanine + 2 NADP+ <=> 7-Cyano-7-carbaguanine + 2 NADPH + 2 H+ (R07605, EC 1.7.1.13). Catalysed by 7-cyano-7-deazaguanine reductase: queF (TAMA11512_06590).

## Reaction sequence 2 (genes listed for only part of it)
1) GTP => Formamidopyrimidine nucleoside triphosphate. Reaction R00428 (folE, folE2), as in step 1 of reaction sequence 1.
2) Formamidopyrimidine nucleoside triphosphate => 2,5-Diaminopyrimidine nucleoside triphosphate. Reaction R05046 (folE, folE2), as in step 2 of reaction sequence 1.
3) 2,5-Diaminopyrimidine nucleoside triphosphate => 2,5-Diamino-6-(5'-triphosphoryl-3',4'-trihydroxy-2'-oxopentyl)-amino-4-oxopyrimidine. Reaction R05048 (folE, folE2), as in step 3 of reaction sequence 1.
4) 2,5-Diamino-6-(5'-triphosphoryl-3',4'-trihydroxy-2'-oxopentyl)-amino-4-oxopyrimidine => 7,8-Dihydroneopterin 3'-triphosphate. Reaction R04639 (folE, folE2), as in step 4 of reaction sequence 1.
5) 7,8-Dihydroneopterin 3'-triphosphate => Dihydroneopterin phosphate. Reaction R04638.
6) Dihydroneopterin phosphate => 7,8-Dihydroneopterin. Reaction R04621.
7) 7,8-Dihydroneopterin => 6-(Hydroxymethyl)-7,8-dihydropterin. 7,8-Dihydroneopterin <=> Glycolaldehyde + 6-(Hydroxymethyl)-7,8-dihydropterin (R03504, EC 4.1.2.25). Catalysed by 7,8-dihydroneopterin aldolase/epimerase/oxygenase: TAMA11512_05990, TAMA11512_19070.
8) 6-(Hydroxymethyl)-7,8-dihydropterin => 6-Hydroxymethyl-7,8-dihydropterin diphosphate. ATP + 6-(Hydroxymethyl)-7,8-dihydropterin <=> AMP + 6-Hydroxymethyl-7,8-dihydropterin diphosphate (R03503, EC 2.7.6.3). Catalysed by 2-amino-4-hydroxy-6-hydroxymethyldihydropteridine diphosphokinase: folK (TAMA11512_19060).
9) From the product of step 7: 6-(Hydroxymethyl)-7,8-dihydropterin => Dihydropteroate. 6-(Hydroxymethyl)-7,8-dihydropterin + 4-Aminobenzoate <=> Dihydropteroate + H2O (R03066, EC 2.5.1.15). Catalysed by dihydropteroate synthase: folP (TAMA11512_19080).
10) From the product of step 8: 6-Hydroxymethyl-7,8-dihydropterin diphosphate => Dihydropteroate. 6-Hydroxymethyl-7,8-dihydropterin diphosphate + 4-Aminobenzoate <=> Diphosphate + Dihydropteroate (R03067, EC 2.5.1.15). Catalysed by dihydropteroate synthase: folP.
11) Dihydropteroate => Dihydrofolate. ATP + Dihydropteroate + L-Glutamate <=> ADP + Orthophosphate + Dihydrofolate (R02237, EC 6.3.2.12, 6.3.2.17). Catalysed by dihydrofolate synthase / folylpolyglutamate synthase: TAMA11512_21030.
12) Dihydrofolate <=> Tetrahydrofolate. Reaction R00936 or R00939.

## Further reactions
  GTP => 2,5-Diamino-6-(5-phospho-D-ribosylamino)pyrimidin-4(3H)-one. GTP + 4 H2O <=> Formate + 2,5-Diamino-6-(5-phospho-D-ribosylamino)pyrimidin-4(3H)-one + 2 Orthophosphate (R00425, EC 3.5.4.25). Catalysed by 3,4-dihydroxy 2-butanone 4-phosphate synthase / GTP cyclohydrolase II: TAMA11512_15640.
  7,8-Dihydroneopterin 3'-triphosphate => 6-Pyruvoyltetrahydropterin. 7,8-Dihydroneopterin 3'-triphosphate <=> 6-Pyruvoyltetrahydropterin + Triphosphate (R04286, EC 4.2.3.12). Catalysed by 6-pyruvoyltetrahydropterin/6-carboxytetrahydropterin synthase: queD.
  GTP => (8S)-3',8-Cyclo-7,8-dihydroguanosine 5'-triphosphate. GTP + S-Adenosyl-L-methionine + Reduced acceptor <=> (8S)-3',8-Cyclo-7,8-dihydroguanosine 5'-triphosphate + 5'-Deoxyadenosine + L-Methionine + Acceptor (R09394, EC 4.1.99.22). Catalysed by GTP 3',8-cyclase: moaA (TAMA11512_08450).
  (8S)-3',8-Cyclo-7,8-dihydroguanosine 5'-triphosphate => Precursor Z. (8S)-3',8-Cyclo-7,8-dihydroguanosine 5'-triphosphate + H2O <=> Precursor Z + Diphosphate (R11372, EC 4.6.1.17). Catalysed by cyclic pyranopterin monophosphate synthase: moaC (TAMA11512_08440).
  Adenylated molybdopterin => Molybdoenzyme molybdenum cofactor. Adenylated molybdopterin + Molybdate <=> Molybdoenzyme molybdenum cofactor + AMP + H2O (R09735, EC 2.10.1.1). Catalysed by molybdopterin molybdotransferase: TAMA11512_08430.
  7,8-Dihydroneopterin => 7,8-Dihydroxanthopterin. 7,8-Dihydroneopterin + Oxygen <=> 7,8-Dihydroxanthopterin + Formate + Glycolaldehyde (R11037, EC 1.13.11.81). Catalysed by 7,8-dihydroneopterin aldolase/epimerase/oxygenase: TAMA11512_05990, TAMA11512_19070.
  7,8-Dihydroneopterin <=> 7,8-Dihydromonapterin (R11073, EC 5.1.99.8). Catalysed by 7,8-dihydroneopterin aldolase/epimerase/oxygenase: TAMA11512_05990, TAMA11512_19070.
  Tetrahydrofolate <=> THF-L-glutamate. ATP + Tetrahydrofolate + L-Glutamate <=> ADP + Orthophosphate + THF-L-glutamate (R00942, EC 6.3.2.17). Catalysed by dihydrofolate synthase / folylpolyglutamate synthase: TAMA11512_21030.
  Molybdoenzyme molybdenum cofactor => Guanylyl molybdenum cofactor. Molybdoenzyme molybdenum cofactor + GTP <=> Guanylyl molybdenum cofactor + Diphosphate (R11581, EC 2.7.7.77). Catalysed by molybdopterin-guanine dinucleotide biosynthesis protein: mobAB (TAMA11512_01180).
  THF-polyglutamate <=> THF-polyglutamate. ATP + THF-polyglutamate(n) + L-Glutamate <=> ADP + Orthophosphate + THF-polyglutamate(n+1) (R04241, EC 6.3.2.17). Catalysed by dihydrofolate synthase / folylpolyglutamate synthase: TAMA11512_21030.

This pathway is Folate biosynthesis - Selenomonas sp. TAMA-11512.
KEGG pathway selm00790
Class: Metabolism > Metabolism of cofactors and vitamins

## Modules complete in this genome
  PreQ1 biosynthesis, GTP => 7-Aminomethyl-7-deazaguanine (M00988)
